Carbohydrate Metabolism in an organism or community that the file does not name
Subsystem of SRR9220358.asm1 (Gibbons-Lab/2021_microbiome_course_data), a genome-scale metabolic model of an organism or community that the file does not name. It holds 10 reactions and 8 genes.
The model file names no subsystems; reactions are grouped by the subsystem or pathway that their identifiers have in BiGG, VMH, KEGG or MetaCyc, so a group may be only a fragment of its pathway.

1. 6-phospho-beta-galactosidase (6PGALSZ_1)
   H2O + Lactose-6-phosphate <=> D-Galactose 6-phosphate + Beta-D-Glucose  (cytosol)
   Genes: k141_28_186

2. ATP D-glucose 6-phosphotransferase (GLCBPP)
   ATP + Beta-D-Glucose => ADP + Beta D glucose 6 phosphate + H+  (cytosol)
   Genes: k141_53_278

3. Arbutin 6-phosphate glucohydrolase (AB6PGH_1)
   Arbutin 6-phosphate + H2O => Beta D glucose 6 phosphate + Hydroquinone  (cytosol)
   Genes: k141_68_67

4. Acetate CoA ligase AMP-forming (ACOAM)
   Acetate + ATP => Acetyl adenylate + Diphosphate  (cytosol)
   Genes: k141_79_300

5. Acetyl adenylate CoA ligase AMP-forming (AACLAM)
   Acetyl adenylate + Coenzyme A <=> Acetyl-CoA + AMP  (cytosol)
   Genes: k141_79_300

6. Hexokinase (D-glucose:ATP) (HEX1_1)
   ATP + D-Glucose => ADP + D-Glucose 6-phosphate + H+  (cytosol)
   Genes: k141_53_278

7. Hexokinase (D-fructose:ATP) (HEX7_1)
   ATP + D-Fructose => ADP + D-Fructose 6-phosphate + H+  (cytosol)
   Genes: k141_82_44

8. NAD synthase (nh3) (NADS1_1)
   ATP + Deamino-NAD+ + Ammonium => AMP + Nicotinamide adenine dinucleotide + Diphosphate + H+  (cytosol)
   Genes: k141_79_241

9. Ribokinase reversible (RBK2)
   ATP + D-Ribose => ADP + Alpha-D-Ribose 5-phosphate + H+  (cytosol)
   Genes: k141_28_217

10. Tagatose-6-phosphate kinase (T6PK)
   ATP + D-Tagatose 6-phosphate => ADP + D-Tagatose 1,6-biphosphate + H+  (cytosol)
   Genes: k141_64_66